A KEGG organism pathway
Organism: Olleya aquimaris (Prokaryotes > Bacteria > Bacteroidota > Olleya)
Projected from a reference pathway through KEGG orthologs, so not all of it need apply to this organism.

Reaction sequence 1
(1) D-Fructose 6-phosphate + D-Glyceraldehyde 3-phosphate <=> D-Erythrose 4-phosphate + D-Xylulose 5-phosphate (R01067, EC 2.2.1.1). Catalysed by transketolase: DZC78_15225, DZC78_15230.
(2) D-Erythrose 4-phosphate + D-Fructose 6-phosphate <=> Sedoheptulose 7-phosphate + D-Glyceraldehyde 3-phosphate. Sedoheptulose 7-phosphate + D-Glyceraldehyde 3-phosphate <=> D-Erythrose 4-phosphate + D-Fructose 6-phosphate (R08575, EC 2.2.1.2). Catalysed by transaldolase: fsa (DZC78_00445).
(3) Sedoheptulose 7-phosphate + D-Glyceraldehyde 3-phosphate <=> D-Ribose 5-phosphate + D-Xylulose 5-phosphate (R01641, EC 2.2.1.1). Catalysed by transketolase: DZC78_15225, DZC78_15230.
(4) D-Xylulose 5-phosphate <=> D-Ribulose 5-phosphate. D-Ribulose 5-phosphate <=> D-Xylulose 5-phosphate (R01529, EC 5.1.3.1). Catalysed by ribulose-phosphate 3-epimerase: DZC78_12560.
(5) D-Ribulose 5-phosphate <=> D-Ribose 5-phosphate. D-Ribose 5-phosphate <=> D-Ribulose 5-phosphate (R01056, EC 5.3.1.6). Catalysed by ribose 5-phosphate isomerase B: rpiB (DZC78_10215).

Reaction sequence 2
(1) Phosphoenolpyruvate + CO2 <=> Oxaloacetate. Orthophosphate + Oxaloacetate <=> H2O + Phosphoenolpyruvate + CO2 (R00345, EC 4.1.1.31). Catalysed by phosphoenolpyruvate carboxylase: DZC78_12710.
(2) Oxaloacetate <=> (S)-Malate. (S)-Malate + NAD+ <=> Oxaloacetate + NADH + H+ (R00342, EC 1.1.1.37). Catalysed by malate dehydrogenase: DZC78_06655.

Reaction sequence 3 (genes listed for only part of it)
(1) CO2 + D-Ribulose 1,5-bisphosphate <=> 3-Phospho-D-glycerate. Reaction R00024. No gene is listed for this step.
(2) 3-Phospho-D-glycerate <=> 3-Phospho-D-glyceroyl phosphate. ATP + 3-Phospho-D-glycerate <=> ADP + 3-Phospho-D-glyceroyl phosphate (R01512, EC 2.7.2.3). Catalysed by phosphoglycerate kinase: pgk (DZC78_10345).
(3) 3-Phospho-D-glyceroyl phosphate <=> D-Glyceraldehyde 3-phosphate. D-Glyceraldehyde 3-phosphate + Orthophosphate + NAD+ <=> 3-Phospho-D-glyceroyl phosphate + NADH + H+ (R01061, EC 1.2.1.12). Catalysed by glyceraldehyde 3-phosphate dehydrogenase (phosphorylating): gap (DZC78_00945), gap (DZC78_13470), DZC78_15760.
(4) D-Glyceraldehyde 3-phosphate <=> Glycerone phosphate (R01015, EC 5.3.1.1). Catalysed by triosephosphate isomerase (TIM): DZC78_06510.
(5) D-Glyceraldehyde 3-phosphate + Glycerone phosphate <=> D-Fructose 1,6-bisphosphate. D-Fructose 1,6-bisphosphate <=> Glycerone phosphate + D-Glyceraldehyde 3-phosphate (R01068, EC 4.1.2.13). Catalysed by fructose-bisphosphate aldolase, class II: DZC78_12645.
(6) D-Fructose 1,6-bisphosphate <=> D-Fructose 6-phosphate. D-Fructose 1,6-bisphosphate + H2O <=> D-Fructose 6-phosphate + Orthophosphate (R00762, EC 3.1.3.11). Catalysed by fructose-1,6-bisphosphatase I: DZC78_11795.
(7) D-Fructose 6-phosphate + D-Glyceraldehyde 3-phosphate <=> D-Erythrose 4-phosphate + D-Xylulose 5-phosphate. Reaction R01067 (DZC78_15225, DZC78_15230), as in step 1 of reaction sequence 1.
(8) D-Erythrose 4-phosphate + Glycerone phosphate <=> Sedoheptulose 1,7-bisphosphate. Sedoheptulose 1,7-bisphosphate <=> Glycerone phosphate + D-Erythrose 4-phosphate (R01829, EC 4.1.2.13). Catalysed by fructose-bisphosphate aldolase, class II: DZC78_12645.
(9) From the product of step 7: D-Erythrose 4-phosphate + D-Fructose 6-phosphate <=> Sedoheptulose 7-phosphate + D-Glyceraldehyde 3-phosphate. Reaction R08575 (fsa), as in step 2 of reaction sequence 1.
(10) From the product of step 8: Sedoheptulose 1,7-bisphosphate <=> Sedoheptulose 7-phosphate. Reaction R01845. No gene is listed for this step.
(11) Sedoheptulose 7-phosphate + D-Glyceraldehyde 3-phosphate <=> D-Ribose 5-phosphate + D-Xylulose 5-phosphate. Reaction R01641 (DZC78_15225, DZC78_15230), as in step 3 of reaction sequence 1.
(12) D-Ribose 5-phosphate <=> D-Ribulose 5-phosphate. Reaction R01056 (rpiB), as in step 5 of reaction sequence 1.
(13) From the product of step 11: D-Xylulose 5-phosphate <=> D-Ribulose 5-phosphate. Reaction R01529 (DZC78_12560), as in step 4 of reaction sequence 1.
(14) D-Ribulose 5-phosphate <=> D-Ribulose 1,5-bisphosphate. Reaction R01523. No gene is listed for this step.

Reaction sequence 4 (genes listed for only part of it)
(1) Acetyl-CoA <=> Pyruvate. Reaction R01196 or R10866. No gene is listed for this step.
(2) Pyruvate <=> Phosphoenolpyruvate. ATP + Pyruvate + H2O <=> AMP + Phosphoenolpyruvate + Orthophosphate (R00199, EC 2.7.9.2). Catalysed by pyruvate, water dikinase: DZC78_00360.
(3) Phosphoenolpyruvate <=> Oxaloacetate. Reaction R00345 (DZC78_12710), as in step 1 of reaction sequence 2.
* Alternative to steps 2-3: Pyruvate <=> Oxaloacetate. ATP + Pyruvate + HCO3- <=> ADP + Orthophosphate + Oxaloacetate (R00344, EC 6.4.1.1). Catalysed by pyruvate carboxylase subunit A: accC (DZC78_03545).
(4) Oxaloacetate <=> (S)-Malate. Reaction R00342 (DZC78_06655), as in step 2 of reaction sequence 2.
(5) (S)-Malate <=> Fumarate. (S)-Malate <=> Fumarate + H2O (R01082, EC 4.2.1.2). Catalysed by fumarate hydratase, class II: fumC (DZC78_03020).
(6) Fumarate <=> Succinate. Quinone + Succinate <=> Hydroquinone + Fumarate (R02164, EC 1.3.5.1). Catalysed by succinate dehydrogenase flavoprotein subunit: DZC78_11330; succinate dehydrogenase iron-sulfur subunit: DZC78_11335; succinate dehydrogenase cytochrome b subunit: DZC78_11325.
(7) Succinate <=> Succinyl-CoA. ATP + Succinate + CoA <=> ADP + Orthophosphate + Succinyl-CoA (R00405, EC 6.2.1.5). Catalysed by succinyl-CoA synthetase alpha subunit: DZC78_01775; succinyl-CoA synthetase beta subunit: DZC78_14355.
(8) Succinyl-CoA <=> 2-Oxoglutarate. Reaction R01197. No gene is listed for this step.
(9) 2-Oxoglutarate <=> Isocitrate. Isocitrate + NADP+ <=> 2-Oxoglutarate + CO2 + NADPH + H+ (R00267, EC 1.1.1.42). Catalysed by isocitrate dehydrogenase: DZC78_15380.
(10) Isocitrate <=> cis-Aconitate. Isocitrate <=> cis-Aconitate + H2O (R01900, EC 4.2.1.3). Catalysed by aconitate hydratase 2 / 2-methylisocitrate dehydratase: DZC78_15145; aconitate hydratase A / 2-methylisocitrate dehydratase: DZC78_15150.
(11) cis-Aconitate <=> Citrate. Citrate <=> cis-Aconitate + H2O (R01325, EC 4.2.1.3). Catalysed by aconitate hydratase 2 / 2-methylisocitrate dehydratase: DZC78_15145; aconitate hydratase A / 2-methylisocitrate dehydratase: DZC78_15150.
(12) Citrate <=> (3S)-Citryl-CoA. Reaction R01322. No gene is listed for this step.
(13) (3S)-Citryl-CoA <=> Oxaloacetate + Acetyl-CoA. Reaction R00354. No gene is listed for this step.

Reaction sequence 5 (genes listed for only part of it)
(1) beta-D-Glucose 6-phosphate <=> D-Glucono-1,5-lactone 6-phosphate. Reaction R02736 or R10907. No gene is listed for this step.
(2) D-Glucono-1,5-lactone 6-phosphate <=> 6-Phospho-D-gluconate. Reaction R02035. No gene is listed for this step.
(3) 6-Phospho-D-gluconate <=> D-Ribulose 5-phosphate. Reaction R01528 or R10221. No gene is listed for this step.
(4) D-Ribulose 5-phosphate <=> D-Xylulose 5-phosphate. Reaction R01529 (DZC78_12560), as in step 4 of reaction sequence 1.
(5) From the product of step 3: D-Ribulose 5-phosphate <=> D-Ribose 5-phosphate. Reaction R01056 (rpiB), as in step 5 of reaction sequence 1.
(6) D-Ribose 5-phosphate + D-Xylulose 5-phosphate <=> Sedoheptulose 7-phosphate + D-Glyceraldehyde 3-phosphate. Reaction R01641 (DZC78_15225, DZC78_15230), as in step 3 of reaction sequence 1.
(7) Sedoheptulose 7-phosphate + D-Glyceraldehyde 3-phosphate <=> D-Erythrose 4-phosphate + D-Fructose 6-phosphate. Reaction R08575 (fsa), as in step 2 of reaction sequence 1.
(8) D-Erythrose 4-phosphate + D-Xylulose 5-phosphate <=> D-Fructose 6-phosphate + D-Glyceraldehyde 3-phosphate. Reaction R01067 (DZC78_15225, DZC78_15230), as in step 1 of reaction sequence 1.
(9) D-Fructose 6-phosphate <=> alpha-D-Glucose 6-phosphate. alpha-D-Glucose 6-phosphate <=> D-Fructose 6-phosphate (R13199, EC 5.3.1.9). Catalysed by glucose-6-phosphate isomerase: DZC78_08970.
(10) alpha-D-Glucose 6-phosphate <=> beta-D-Glucose 6-phosphate (R02739, EC 5.3.1.9). Catalysed by glucose-6-phosphate isomerase: DZC78_08970.

Reaction sequence 6 (genes listed for only part of it)
(1) Oxaloacetate + Propanoyl-CoA <=> 2-Methylcitrate. Reaction R00931. No gene is listed for this step.
(2) 2-Methylcitrate <=> 2-Methyl-trans-aconitate. Reaction R11263. No gene is listed for this step.
(3) 2-Methyl-trans-aconitate <=> (Z)-But-2-ene-1,2,3-tricarboxylate. Reaction R11264. No gene is listed for this step.
(4) (Z)-But-2-ene-1,2,3-tricarboxylate <=> (2S,3R)-3-Hydroxybutane-1,2,3-tricarboxylate. (2S,3R)-3-Hydroxybutane-1,2,3-tricarboxylate <=> (Z)-But-2-ene-1,2,3-tricarboxylate + H2O (R04425, EC 4.2.1.99). Catalysed by aconitate hydratase 2 / 2-methylisocitrate dehydratase: DZC78_15145; aconitate hydratase A / 2-methylisocitrate dehydratase: DZC78_15150.
(5) (2S,3R)-3-Hydroxybutane-1,2,3-tricarboxylate <=> Succinate. (2S,3R)-3-Hydroxybutane-1,2,3-tricarboxylate <=> Pyruvate + Succinate (R00409, EC 4.1.3.30). Catalysed by isocitrate/methylisocitrate lyase: DZC78_14675.
(6) Succinate <=> Fumarate. Reaction R02164 (DZC78_11330, DZC78_11335, DZC78_11325), as in step 6 of reaction sequence 4.
(7) Fumarate <=> (S)-Malate. Reaction R01082 (fumC), as in step 5 of reaction sequence 4.
(8) (S)-Malate <=> Oxaloacetate. Reaction R00342 (DZC78_06655), as in step 2 of reaction sequence 2. Alternatively: (S)-Malate + Quinone <=> Oxaloacetate + Hydroquinone (R00361, EC 1.1.5.4). Catalysed by malate dehydrogenase (quinone): mqo (DZC78_00355).

Reaction sequence 7 (genes listed for only part of it)
(1) Sulfate <=> Adenylyl sulfate. ATP + Sulfate <=> Diphosphate + Adenylyl sulfate (R00529, EC 2.7.7.4). Catalysed by sulfate adenylyltransferase subunit 1: DZC78_12770; sulfate adenylyltransferase subunit 2: cysD (DZC78_12765).
(2) Adenylyl sulfate <=> 3'-Phosphoadenylyl sulfate. Reaction R00509. No gene is listed for this step.
(3) 3'-Phosphoadenylyl sulfate <=> Sulfite. Thioredoxin + 3'-Phosphoadenylyl sulfate <=> Thioredoxin disulfide + Sulfite + Adenosine 3',5'-bisphosphate (R02021, EC 1.8.4.8). Catalysed by phosphoadenosine phosphosulfate reductase: DZC78_12760.
(4) Sulfite <=> Hydrogen sulfide. Hydrogen sulfide + 3 NADP+ + 3 H2O <=> Sulfite + 3 NADPH + 3 H+ (R00858, EC 1.8.1.2). Catalysed by sulfite reductase (NADPH) flavoprotein alpha-component: DZC78_09295. Alternatively: Hydrogen sulfide + 6 Oxidized ferredoxin + 3 H2O <=> Sulfite + 6 Reduced ferredoxin + 6 H+ (R00859, EC 1.8.7.1). Catalysed by sulfite reductase (ferredoxin): DZC78_12775.

Reaction sequence 8 (genes listed for only part of it)
(1) D-Gluconic acid <=> 2-Dehydro-3-deoxy-D-gluconate. Reaction R01538. No gene is listed for this step.
(2) 2-Dehydro-3-deoxy-D-gluconate <=> 2-Dehydro-3-deoxy-6-phospho-D-gluconate. ATP + 2-Dehydro-3-deoxy-D-gluconate <=> ADP + 2-Dehydro-3-deoxy-6-phospho-D-gluconate (R01541, EC 2.7.1.45). Catalysed by 2-dehydro-3-deoxygluconokinase: DZC78_07795, DZC78_07805.
(3) 2-Dehydro-3-deoxy-6-phospho-D-gluconate <=> D-Glyceraldehyde 3-phosphate + Pyruvate (R05605, EC 4.1.2.14). Catalysed by 2-dehydro-3-deoxyphosphogluconate aldolase / (4S)-4-hydroxy-2-oxoglutarate aldolase: DZC78_07790.
(4) D-Glyceraldehyde 3-phosphate <=> 3-Phospho-D-glyceroyl phosphate. Reaction R01061 (gap, DZC78_15760), as in step 3 of reaction sequence 3.
(5) 3-Phospho-D-glyceroyl phosphate <=> 3-Phospho-D-glycerate. Reaction R01512 (pgk), as in step 2 of reaction sequence 3.

Further reactions
* Acetyl-CoA <=> Malonyl-CoA. ATP + Acetyl-CoA + HCO3- <=> ADP + Orthophosphate + Malonyl-CoA (R00742, EC 6.4.1.2). Catalysed by acetyl-CoA carboxylase, biotin carboxylase subunit: accC (DZC78_09755); acetyl-CoA carboxylase carboxyl transferase subunit alpha: DZC78_15250; acetyl-CoA carboxylase carboxyl transferase subunit beta: DZC78_12640; acetyl-CoA carboxylase biotin carboxyl carrier protein: accB (DZC78_09760).
* Propanoyl-CoA <=> (S)-Methylmalonyl-CoA. ATP + Propanoyl-CoA + HCO3- <=> ADP + Orthophosphate + (S)-Methylmalonyl-CoA (R01859, EC 6.4.1.3). Catalysed by propionyl-CoA carboxylase beta subunit: DZC78_03550.
* (S)-Methylmalonyl-CoA <=> (R)-Methylmalonyl-CoA. (R)-Methylmalonyl-CoA <=> (S)-Methylmalonyl-CoA (R02765, EC 5.1.99.1). Catalysed by methylmalonyl-CoA/ethylmalonyl-CoA epimerase: mce (DZC78_09925).
* (R)-Methylmalonyl-CoA <=> Succinyl-CoA (R00833, EC 5.4.99.2). Catalysed by methylmalonyl-CoA mutase: DZC78_05840, DZC78_05855.
* (S)-3-Hydroxybutanoyl-CoA <=> Acetoacetyl-CoA. (S)-3-Hydroxybutanoyl-CoA + NAD+ <=> Acetoacetyl-CoA + NADH + H+ (R01975, EC 1.1.1.35). Catalysed by 3-hydroxyacyl-CoA dehydrogenase: DZC78_05270.
* Acetoacetyl-CoA <=> Acetyl-CoA. 2 Acetyl-CoA <=> CoA + Acetoacetyl-CoA (R00238, EC 2.3.1.16, 2.3.1.9). Catalysed by acetyl-CoA C-acetyltransferase: DZC78_00870; acetyl-CoA acyltransferase: DZC78_05275.
* 2-Hydroxymuconate semialdehyde <=> 2-Hydroxymuconate. 2-Hydroxymuconate semialdehyde + NAD+ + H2O <=> 2-Hydroxymuconate + NADH + H+ (R02762, EC 1.2.1.85). Catalysed by aminomuconate-semialdehyde/2-hydroxymuconate-6-semialdehyde dehydrogenase: DZC78_13415.
* 2-Hydroxy-5-methyl-cis,cis-muconic semialdehyde <=> 2-Hydroxy-5-methyl-cis,cis-muconate. 2-Hydroxy-5-methyl-cis,cis-muconic semialdehyde + NAD+ + H2O <=> 2-Hydroxy-5-methyl-cis,cis-muconate + NADH + H+ (R05353, EC 1.2.1.85). Catalysed by aminomuconate-semialdehyde/2-hydroxymuconate-6-semialdehyde dehydrogenase: DZC78_13415.
* (2S)-Ethylmalonyl-CoA <=> (2R)-Ethylmalonyl-CoA (R09979, EC 5.1.99.1). Catalysed by methylmalonyl-CoA/ethylmalonyl-CoA epimerase: mce.
* Oxaloacetate + Acetyl-CoA <=> Citrate. Citrate + CoA <=> Acetyl-CoA + H2O + Oxaloacetate (R00351, EC 2.3.3.1). Catalysed by citrate synthase: DZC78_06785.
* Isocitrate <=> Oxalosuccinate. Isocitrate + NADP+ <=> Oxalosuccinate + NADPH + H+ (R01899, EC 1.1.1.42). Catalysed by isocitrate dehydrogenase: DZC78_15380.
* Oxalosuccinate <=> 2-Oxoglutarate. Oxalosuccinate <=> 2-Oxoglutarate + CO2 (R00268, EC 1.1.1.42). Catalysed by isocitrate dehydrogenase: DZC78_15380.
* 2-Oxoglutarate <=> L-Glutamate. L-Glutamate + NADP+ + H2O <=> 2-Oxoglutarate + Ammonia + NADPH + H+ (R00248, EC 1.4.1.13, 1.4.1.4). Catalysed by glutamate dehydrogenase (NADP+): DZC78_09205; glutamate synthase (NADPH) large chain: DZC78_09835; glutamate synthase (NADPH) small chain: DZC78_09840.
* 5-Oxopentanoate <=> Glutarate. 5-Oxopentanoate + NAD+ + H2O <=> Glutarate + NADH + H+ (R02401, EC 1.2.1.20). Catalysed by succinate-semialdehyde dehydrogenase / glutarate-semialdehyde dehydrogenase: DZC78_01965, DZC78_05820.
* Glutaryl-CoA <=> Crotonoyl-CoA. Glutaryl-CoA + Electron-transferring flavoprotein <=> Crotonoyl-CoA + Reduced electron-transferring flavoprotein + CO2 (R02488, EC 1.3.8.6). Catalysed by glutaryl-CoA dehydrogenase: DZC78_08695.
* L-2-Aminoadipate 6-semialdehyde <=> L-2-Aminoadipate (R13037). Catalysed by L-aminoadipate-semialdehyde dehydrogenase: DZC78_09465.
* Glycine <=> L-Serine. 5,10-Methylenetetrahydrofolate + Glycine + H2O <=> Tetrahydrofolate + L-Serine (R00945, EC 2.1.2.1). Catalysed by glycine hydroxymethyltransferase: DZC78_00415.
* D-Glycerate <=> 2-Phospho-D-glycerate. D-Glycerate + ATP <=> 2-Phospho-D-glycerate + ADP (R08572, EC 2.7.1.165). Catalysed by glycerate 2-kinase: DZC78_13825.
* 2-Phospho-D-glycerate <=> Phosphoenolpyruvate. 2-Phospho-D-glycerate <=> Phosphoenolpyruvate + H2O (R00658, EC 4.2.1.11). Catalysed by enolase 1/2/3: DZC78_06790.
* 2-Hydroxy-6-ketononatrienedioate <=> 2-Hydroxy-2,4-pentadienoate. 2-Hydroxy-6-ketononatrienedioate + H2O <=> 2-Hydroxy-2,4-pentadienoate + Fumarate (R06789, EC 3.7.1.14). Catalysed by 2-hydroxy-6-oxonona-2,4-dienedioate hydrolase: DZC78_12480.
* Phenylacetyl-CoA <=> 2-(1,2-Epoxy-1,2-dihydrophenyl)acetyl-CoA. Phenylacetyl-CoA + Oxygen + NADPH + H+ <=> 2-(1,2-Epoxy-1,2-dihydrophenyl)acetyl-CoA + H2O + NADP+ (R09838, EC 1.14.13.149). Catalysed by ring-1,2-phenylacetyl-CoA epoxidase subunit PaaE: DZC78_10570.
* (3S)-3-Hydroxyadipyl-CoA <=> 3-Oxoadipyl-CoA. (3S)-3-Hydroxyadipyl-CoA + NAD+ <=> 3-Oxoadipyl-CoA + NADH + H+ (R06941, EC 1.1.1.157). Catalysed by 3-hydroxybutyryl-CoA dehydrogenase: DZC78_00185.
* 3-Oxoadipyl-CoA <=> Succinyl-CoA. Succinyl-CoA + Acetyl-CoA <=> CoA + 3-Oxoadipyl-CoA (R00829, EC 2.3.1.16). Catalysed by acetyl-CoA acyltransferase: DZC78_05275.
* Acetate <=> Acetyl-CoA. ATP + Acetate + CoA <=> AMP + Diphosphate + Acetyl-CoA (R00235, EC 6.2.1.1). Catalysed by acetyl-CoA synthetase: acs (DZC78_03590).
* 10-Formyltetrahydrofolate <=> 5,10-Methenyltetrahydrofolate. 5,10-Methenyltetrahydrofolate + H2O <=> 10-Formyltetrahydrofolate + H+ (R01655, EC 3.5.4.9). Catalysed by methylenetetrahydrofolate dehydrogenase (NADP+) / methenyltetrahydrofolate cyclohydrolase: DZC78_06735.
* 5,10-Methenyltetrahydrofolate <=> 5,10-Methylenetetrahydrofolate. 5,10-Methylenetetrahydrofolate + NADP+ <=> 5,10-Methenyltetrahydrofolate + NADPH (R01220, EC 1.5.1.5). Catalysed by methylenetetrahydrofolate dehydrogenase (NADP+) / methenyltetrahydrofolate cyclohydrolase: DZC78_06735.
* 5,10-Methylenetetrahydrofolate <=> 5-Methyltetrahydrofolate. 5-Methyltetrahydrofolate + NAD+ <=> 5,10-Methylenetetrahydrofolate + NADH + H+ (R07168, EC 1.5.1.54). Catalysed by methylenetetrahydrofolate reductase (NADH): metF (DZC78_12745).
* (2R)-3-Sulfolactate <=> 3-Sulfopyruvate. (2R)-3-Sulfolactate + NAD+ <=> 3-Sulfopyruvate + NADH + H+ (R07136, EC 1.1.1.37). Catalysed by malate dehydrogenase: DZC78_06655.
* L-Aspartate <=> 4-Phospho-L-aspartate. ATP + L-Aspartate <=> ADP + 4-Phospho-L-aspartate (R00480, EC 2.7.2.4). Catalysed by aspartate kinase: DZC78_11300, DZC78_11805; bifunctional aspartokinase / homoserine dehydrogenase 1: DZC78_00825.
* 4-Phospho-L-aspartate <=> L-Aspartate 4-semialdehyde. L-Aspartate 4-semialdehyde + Orthophosphate + NADP+ <=> 4-Phospho-L-aspartate + NADPH + H+ (R02291, EC 1.2.1.11). Catalysed by aspartate-semialdehyde dehydrogenase: DZC78_09670.
* 5-Carboxymethyl-2-hydroxymuconate <=> 5-Carboxy-2-oxohept-3-enedioate (R04379, EC 5.3.3.10). Catalysed by 5-carboxymethyl-2-hydroxymuconate isomerase: DZC78_10840.
* D-Fructose 6-phosphate <=> D-Fructose 1,6-bisphosphate. ATP + D-Fructose 6-phosphate <=> ADP + D-Fructose 1,6-bisphosphate (R00756, EC 2.7.1.11). Catalysed by 6-phosphofructokinase 1: pfkA (DZC78_00940).
* Oxaloacetate <=> Phosphoenolpyruvate. ATP + Oxaloacetate <=> ADP + Phosphoenolpyruvate + CO2 (R00341, EC 4.1.1.49). Catalysed by phosphoenolpyruvate carboxykinase (ATP): pckA (DZC78_08815).
* (S)-Malate <=> Pyruvate + CO2. (S)-Malate + NADP+ <=> Pyruvate + CO2 + NADPH + H+ (R00216, EC 1.1.1.40). Catalysed by malate dehydrogenase (oxaloacetate-decarboxylating)(NADP+): DZC78_08160.
* Acetaldehyde <=> Acetate. Acetaldehyde + NAD+ + H2O <=> Acetate + NADH + H+ (R00710, EC 1.2.1.3). Catalysed by aldehyde dehydrogenase (NAD+): DZC78_01300.
* Acetaldehyde <=> Acetate. Acetaldehyde + NADP+ + H2O <=> Acetate + NADPH + H+ (R00711, EC 1.2.1.-). Catalysed by aldehyde dehydrogenase: DZC78_03645.
* Succinate + 2-Hydroxy-2,4-pentadienoate <=> 2-Hydroxy-6-oxonona-2,4-diene-1,9-dioate. 2-Hydroxy-2,4-pentadienoate + Succinate <=> 2-Hydroxy-6-oxonona-2,4-diene-1,9-dioate + H2O (R02603, EC 3.7.1.14). Catalysed by 2-hydroxy-6-oxonona-2,4-dienedioate hydrolase: DZC78_12480.
* Fumarate + Acetoacetate <=> 4-Fumarylacetoacetate. Acetoacetate + Fumarate <=> 4-Fumarylacetoacetate + H2O (R01364, EC 3.7.1.2). Catalysed by fumarylacetoacetase: fahA (DZC78_00410).
* (S)-Malate <=> Glyoxylate. (S)-Malate + CoA <=> Acetyl-CoA + H2O + Glyoxylate (R00472, EC 2.3.3.9). Catalysed by malate synthase: DZC78_14680.
* Pyruvate <=> Phosphoenolpyruvate. ATP + Pyruvate <=> ADP + Phosphoenolpyruvate (R00200, EC 2.7.1.40). Catalysed by pyruvate kinase: pyk (DZC78_09510).
* Pyruvate <=> Acetyl-CoA. Pyruvate + CoA + NAD+ <=> Acetyl-CoA + CO2 + NADH + H+ (R00209, EC 1.2.1.104). Catalysed by pyruvate dehydrogenase E1 component subunit alpha: pdhA (DZC78_07265); pyruvate dehydrogenase E1 component subunit beta: DZC78_13035; dihydrolipoyl dehydrogenase: lpdA (DZC78_01200), lpdA (DZC78_03335); pyruvate dehydrogenase E2 component (dihydrolipoyllysine-residue acetyltransferase): DZC78_07260.
* Succinate semialdehyde <=> Succinate. Succinate semialdehyde + NAD+ + H2O <=> Succinate + NADH + H+ (R00713, EC 1.2.1.16). Catalysed by succinate-semialdehyde dehydrogenase / glutarate-semialdehyde dehydrogenase: DZC78_01965, DZC78_05820.
* Succinate semialdehyde <=> Succinate. Succinate semialdehyde + NADP+ + H2O <=> Succinate + NADPH + H+ (R00714, EC 1.2.1.16, 1.2.1.79). Catalysed by succinate-semialdehyde dehydrogenase / glutarate-semialdehyde dehydrogenase: DZC78_01965, DZC78_05820.
* (S)-3-Hydroxybutanoyl-CoA <=> Acetoacetyl-CoA. (S)-3-Hydroxybutanoyl-CoA + NADP+ <=> Acetoacetyl-CoA + NADPH + H+ (R01976, EC 1.1.1.157). Catalysed by 3-hydroxybutyryl-CoA dehydrogenase: DZC78_00185.
* L-Glutamate <=> L-Glutamine. 2 L-Glutamate + NADP+ <=> L-Glutamine + 2-Oxoglutarate + NADPH + H+ (R00114, EC 1.4.1.13). Catalysed by glutamate synthase (NADPH) large chain: DZC78_09835; glutamate synthase (NADPH) small chain: DZC78_09840.
* 2-Oxoglutarate <=> Succinyl-CoA. 2-Oxoglutarate + CoA + NAD+ <=> Succinyl-CoA + CO2 + NADH + H+ (R08549, EC 1.2.1.105). Catalysed by 2-oxoglutarate dehydrogenase E1 component: DZC78_12095; dihydrolipoyl dehydrogenase: lpdA; 2-oxoglutarate dehydrogenase E2 component (dihydrolipoamide succinyltransferase): DZC78_12105, DZC78_14660.
* L-Glutamate <=> L-Glutamyl-tRNA(Glu). tRNA(Glu) + L-Glutamate + ATP <=> L-Glutamyl-tRNA(Glu) + Diphosphate + AMP (R05578, EC 6.1.1.17). Catalysed by glutamyl-tRNA synthetase: DZC78_10295.
* L-Glutamyl-tRNA(Glu) <=> (S)-4-Amino-5-oxopentanoate. L-Glutamyl-tRNA(Glu) + NADPH + H+ <=> (S)-4-Amino-5-oxopentanoate + tRNA(Glu) + NADP+ (R04109, EC 1.2.1.70). Catalysed by glutamyl-tRNA reductase: DZC78_10865.
* (S)-4-Amino-5-oxopentanoate <=> 5-Aminolevulinate. 5-Aminolevulinate <=> (S)-4-Amino-5-oxopentanoate (R02272, EC 5.4.3.8). Catalysed by glutamate-1-semialdehyde 2,1-aminomutase: hemL (DZC78_07535).
* 5-Aminolevulinate <=> Porphobilinogen. 2 5-Aminolevulinate <=> Porphobilinogen + 2 H2O (R00036, EC 4.2.1.24). Catalysed by porphobilinogen synthase: DZC78_10825.
* Porphobilinogen <=> Hydroxymethylbilane. 4 Porphobilinogen + H2O <=> Hydroxymethylbilane + 4 Ammonia (R00084, EC 2.5.1.61). Catalysed by hydroxymethylbilane synthase: DZC78_10860.
* Hydroxymethylbilane <=> Uroporphyrinogen III. Hydroxymethylbilane <=> Uroporphyrinogen III + H2O (R03165, EC 4.2.1.75). Catalysed by uroporphyrinogen-III synthase: DZC78_08810.
* Uroporphyrinogen III <=> Precorrin 2. 2 S-Adenosyl-L-methionine + Uroporphyrinogen III <=> 2 S-Adenosyl-L-homocysteine + Precorrin 2 (R03194, EC 2.1.1.107). Catalysed by uroporphyrin-III C-methyltransferase: cobA (DZC78_12780).
* Isocitrate <=> Glyoxylate. Isocitrate <=> Succinate + Glyoxylate (R00479, EC 4.1.3.1). Catalysed by isocitrate/methylisocitrate lyase: DZC78_14675.
* 3-Phospho-D-glycerate <=> 3-Phosphonooxypyruvate. 3-Phospho-D-glycerate + NAD+ <=> 3-Phosphonooxypyruvate + NADH + H+ (R01513, EC 1.1.1.95). Catalysed by D-3-phosphoglycerate dehydrogenase / 2-oxoglutarate reductase: DZC78_01620, DZC78_11840.
* Glycerone phosphate <=> Methylglyoxal. Glycerone phosphate <=> Methylglyoxal + Orthophosphate (R01016, EC 4.2.3.3). Catalysed by methylglyoxal synthase: DZC78_00955.
* D-Ribose 5-phosphate <=> 5-Phospho-alpha-D-ribose 1-diphosphate. ATP + D-Ribose 5-phosphate <=> AMP + 5-Phospho-alpha-D-ribose 1-diphosphate (R01049, EC 2.7.6.1). Catalysed by ribose-phosphate pyrophosphokinase: DZC78_02765, DZC78_11905.
* L-Serine <=> O-Acetyl-L-serine. L-Serine + Acetyl-CoA <=> O-Acetyl-L-serine + CoA (R00586, EC 2.3.1.30). Catalysed by serine O-acetyltransferase: DZC78_12795, DZC78_14840.
* L-Serine <=> 5,10-Methylenetetrahydromethanopterin. L-Serine + 5,6,7,8-Tetrahydromethanopterin <=> 5,10-Methylenetetrahydromethanopterin + Glycine + H2O (R09099, EC 2.1.2.1). Catalysed by glycine hydroxymethyltransferase: DZC78_00415.
* 2-Phospho-D-glycerate <=> 3-Phospho-D-glycerate (R01518, EC 5.4.2.12). Catalysed by 2,3-bisphosphoglycerate-independent phosphoglycerate mutase: DZC78_07630.
* alpha-D-Glucose 6-phosphate <=> beta-D-Fructose 6-phosphate (R02740, EC 5.3.1.9). Catalysed by glucose-6-phosphate isomerase: DZC78_08970.
* Homogentisate <=> 4-Maleylacetoacetate. Homogentisate + Oxygen <=> 4-Maleylacetoacetate (R02519, EC 1.13.11.5). Catalysed by homogentisate 1,2-dioxygenase: DZC78_08995.
* 3-Fumarylpyruvate <=> Fumarate + Pyruvate. 3-Fumarylpyruvate + H2O <=> Fumarate + Pyruvate (R01085, EC 3.7.1.20). Catalysed by fumarylpyruvate hydrolase: DZC78_03585.
* L-Aspartate 4-semialdehyde <=> (2S,4S)-4-Hydroxy-2,3,4,5-tetrahydrodipicolinate. L-Aspartate 4-semialdehyde + Pyruvate <=> (2S,4S)-4-Hydroxy-2,3,4,5-tetrahydrodipicolinate + H2O (R10147, EC 4.3.3.7). Catalysed by 4-hydroxy-tetrahydrodipicolinate synthase: DZC78_00090.
* 3-Hydroxypimeloyl-CoA <=> 3-Oxopimeloyl-CoA. 3-Hydroxypimeloyl-CoA + NAD+ <=> 3-Oxopimeloyl-CoA + NADH + H+ (R05305, EC 1.1.1.35). Catalysed by 3-hydroxyacyl-CoA dehydrogenase: DZC78_05270.
* 3-Oxopimeloyl-CoA <=> Glutaryl-CoA. 3-Oxopimeloyl-CoA + CoA <=> Glutaryl-CoA + Acetyl-CoA (R05586, EC 2.3.1.16). Catalysed by acetyl-CoA acyltransferase: DZC78_05275.
* Ammonia <=> L-Glutamine. ATP + L-Glutamate + Ammonia <=> ADP + Orthophosphate + L-Glutamine (R00253, EC 6.3.1.2). Catalysed by glutamine synthetase: DZC78_06355, DZC78_06360.
* 3'-Phosphoadenylyl sulfate <=> Adenylyl sulfate. 3'-Phosphoadenylyl sulfate + H2O <=> Adenylyl sulfate + Orthophosphate (R00508, EC 3.1.3.7). Catalysed by bifunctional oligoribonuclease and PAP phosphatase NrnA: DZC78_05960.
* O-Succinyl-L-homoserine + Hydrogen sulfide <=> L-Homocysteine + Succinate (R01288, EC 2.5.1.-). Catalysed by O-succinylhomoserine sulfhydrylase: DZC78_12725.
* Hydrogen sulfide <=> Polysulfide. n Hydrogen sulfide + n Quinone <=> Polysulfide + n Hydroquinone (R10152, EC 1.8.5.4). Catalysed by sulfide:quinone oxidoreductase: DZC78_03815.
* Thiosulfate <=> Sulfite. Thiosulfate + Cyanide ion <=> Sulfite + Thiocyanate (R01931, EC 2.8.1.1). Catalysed by thiosulfate/3-mercaptopyruvate sulfurtransferase: DZC78_01065; thiosulfate sulfurtransferase: DZC78_12730, DZC78_13335.
* UDP-glucose <=> UDP-glucuronate. UDP-glucose + H2O + 2 NAD+ <=> UDP-glucuronate + 2 NADH + 2 H+ (R00286, EC 1.1.1.22). Catalysed by UDPglucose 6-dehydrogenase: DZC78_08710, DZC78_10500.
* O-Phospho-L-serine <=> L-Serine. O-Phospho-L-serine + H2O <=> L-Serine + Orthophosphate (R00582, EC 3.1.3.3). Catalysed by phosphoserine phosphatase: serB (DZC78_01010).
* Ethanol <=> Acetaldehyde. Ethanol + NADP+ <=> Acetaldehyde + NADPH + H+ (R00746, EC 1.1.1.2). Catalysed by alcohol dehydrogenase (NADP+): DZC78_04365.
* D-Fructose 1-phosphate <=> Glycerone phosphate. D-Fructose 1-phosphate <=> Glycerone phosphate + D-Glyceraldehyde (R02568, EC 4.1.2.13). Catalysed by fructose-bisphosphate aldolase, class II: DZC78_12645.
* D-Glucose 1-phosphate <=> alpha-D-Glucose. D-Glucose 1-phosphate + H2O <=> alpha-D-Glucose + Orthophosphate (R00947, EC 3.1.3.10). Catalysed by glucose-1-phosphatase: DZC78_00020.
* D-Glucose 1-phosphate <=> alpha-D-Glucose 6-phosphate (R00959, EC 5.4.2.2). Catalysed by phosphoglucomutase: DZC78_05170.
* Pyridoxamine <=> Pyridoxal. Pyridoxamine + H2O + Oxygen <=> Pyridoxal + Ammonia + Hydrogen peroxide (R01710, EC 1.4.3.5). Catalysed by pyridoxamine 5'-phosphate oxidase: pdxH (DZC78_01385).
* Pyridoxine <=> Pyridoxal. Pyridoxine + Oxygen <=> Pyridoxal + Hydrogen peroxide (R01711, EC 1.4.3.5). Catalysed by pyridoxamine 5'-phosphate oxidase: pdxH.
* L-Homoserine <=> O-Phospho-L-homoserine. ATP + L-Homoserine <=> ADP + O-Phospho-L-homoserine (R01771, EC 2.7.1.39). Catalysed by homoserine kinase: DZC78_00820.
* O-Phospho-L-homoserine <=> L-Threonine. O-Phospho-L-homoserine + H2O <=> L-Threonine + Orthophosphate (R01466, EC 4.2.3.1). Catalysed by threonine synthase: DZC78_00815.
* L-Threonine <=> Glycine. L-Threonine <=> Glycine + Acetaldehyde (R00751, EC 4.1.2.48). Catalysed by threonine aldolase: DZC78_02990.
* L-Homoserine <=> L-Aspartate 4-semialdehyde. L-Homoserine + NAD+ <=> L-Aspartate 4-semialdehyde + NADH + H+ (R01773, EC 1.1.1.3). Catalysed by bifunctional aspartokinase / homoserine dehydrogenase 1: DZC78_00825.
* L-Homoserine <=> L-Aspartate 4-semialdehyde. L-Homoserine + NADP+ <=> L-Aspartate 4-semialdehyde + NADPH + H+ (R01775, EC 1.1.1.3). Catalysed by bifunctional aspartokinase / homoserine dehydrogenase 1: DZC78_00825.
* 6-Hydroxyhexanoic acid <=> Adipate semialdehyde. 6-Hydroxyhexanoic acid + NADP+ <=> Adipate semialdehyde + NADPH + H+ (R05231, EC 1.1.1.2). Catalysed by alcohol dehydrogenase (NADP+): DZC78_04365.
* LL-2,6-Diaminoheptanedioate <=> meso-2,6-Diaminoheptanedioate (R02735, EC 5.1.1.7). Catalysed by diaminopimelate epimerase: DZC78_15770.
* meso-2,6-Diaminoheptanedioate <=> L-Lysine. meso-2,6-Diaminoheptanedioate <=> L-Lysine + CO2 (R00451, EC 4.1.1.20). Catalysed by diaminopimelate decarboxylase: lysA (DZC78_14350).
* D-Allose 6-phosphate <=> D-Allulose 6-phosphate (R09030, EC 5.3.1.6). Catalysed by ribose 5-phosphate isomerase B: rpiB.
* 3-Hydroxy-3-(4-methylpent-3-en-1-yl)glutaryl-CoA <=> 7-Methyl-3-oxo-6-octenoyl-CoA. 3-Hydroxy-3-(4-methylpent-3-en-1-yl)glutaryl-CoA <=> 7-Methyl-3-oxo-6-octenoyl-CoA + Acetate (R08090, EC 4.1.3.4). Catalysed by hydroxymethylglutaryl-CoA lyase: DZC78_15030.
* 7-Methyl-3-oxo-6-octenoyl-CoA <=> 5-Methylhex-4-enoyl-CoA + Acetyl-CoA. 7-Methyl-3-oxo-6-octenoyl-CoA + CoA <=> 5-Methylhex-4-enoyl-CoA + Acetyl-CoA (R08091, EC 2.3.1.16). Catalysed by acetyl-CoA acyltransferase: DZC78_05275.
* 5-Methyl-3-oxo-4-hexenoyl-CoA <=> 3-Methylcrotonyl-CoA. 5-Methyl-3-oxo-4-hexenoyl-CoA + CoA <=> 3-Methylcrotonyl-CoA + Acetyl-CoA (R08095, EC 2.3.1.16). Catalysed by acetyl-CoA acyltransferase: DZC78_05275.
* O-Phospho-L-serine <=> 3-Phosphonooxypyruvate. O-Phospho-L-serine + 2-Oxoglutarate <=> 3-Phosphonooxypyruvate + L-Glutamate (R04173, EC 2.6.1.52). Catalysed by phosphoserine aminotransferase: DZC78_01625.
* 2,3,4,5-Tetrahydrodipicolinate <=> (2S,4S)-4-Hydroxy-2,3,4,5-tetrahydrodipicolinate. 2,3,4,5-Tetrahydrodipicolinate + NAD+ + H2O <=> (2S,4S)-4-Hydroxy-2,3,4,5-tetrahydrodipicolinate + NADH + H+ (R04198, EC 1.17.1.8). Catalysed by 4-hydroxy-tetrahydrodipicolinate reductase: dapB (DZC78_05875).
* 2,3,4,5-Tetrahydrodipicolinate <=> (2S,4S)-4-Hydroxy-2,3,4,5-tetrahydrodipicolinate. 2,3,4,5-Tetrahydrodipicolinate + NADP+ + H2O <=> (2S,4S)-4-Hydroxy-2,3,4,5-tetrahydrodipicolinate + NADPH + H+ (R04199, EC 1.17.1.8). Catalysed by 4-hydroxy-tetrahydrodipicolinate reductase: dapB.
* 2,3,4,5-Tetrahydrodipicolinate <=> N-Succinyl-2-L-amino-6-oxoheptanedioate. Succinyl-CoA + 2,3,4,5-Tetrahydrodipicolinate + H2O <=> CoA + N-Succinyl-2-L-amino-6-oxoheptanedioate (R04365, EC 2.3.1.117). Catalysed by 2,3,4,5-tetrahydropyridine-2,6-dicarboxylate N-succinyltransferase: DZC78_14495.
* N-Succinyl-LL-2,6-diaminoheptanedioate <=> N-Succinyl-2-L-amino-6-oxoheptanedioate. N-Succinyl-LL-2,6-diaminoheptanedioate + 2-Oxoglutarate <=> N-Succinyl-2-L-amino-6-oxoheptanedioate + L-Glutamate (R04475, EC 2.6.1.17). Catalysed by acetylornithine/N-succinyldiaminopimelate aminotransferase: DZC78_09865, DZC78_14545.
* Chloroacetaldehyde <=> Chloroacetic acid. Chloroacetaldehyde + NAD+ + H2O <=> Chloroacetic acid + NADH + H+ (R05286, EC 1.2.1.3). Catalysed by aldehyde dehydrogenase (NAD+): DZC78_01300.
* Chloroacetic acid <=> Glycolate. Chloroacetic acid + H2O <=> Glycolate + Hydrochloric acid (R05287, EC 3.8.1.2). Catalysed by 2-haloacid dehalogenase: DZC78_03695, DZC78_06770.
* trans-3-Chloroallyl aldehyde <=> trans-3-Chloroacrylic acid. trans-3-Chloroallyl aldehyde + H2O <=> trans-3-Chloroacrylic acid + 2 H+ (R05237, EC 1.2.1.3). Catalysed by aldehyde dehydrogenase (NAD+): DZC78_01300.
* cis-3-Chloroallyl aldehyde <=> cis-3-Chloroacrylic acid. cis-3-Chloroallyl aldehyde + H2O <=> cis-3-Chloroacrylic acid + 2 H+ (R05238, EC 1.2.1.3). Catalysed by aldehyde dehydrogenase (NAD+): DZC78_01300.
* Benzoylacetyl-CoA <=> Benzoyl-CoA. Benzoylacetyl-CoA + CoA <=> Benzoyl-CoA + Acetyl-CoA (R05506, EC 2.3.1.16). Catalysed by acetyl-CoA acyltransferase: DZC78_05275.
* Trinitrotoluene <=> 4-Hydroxylamino-2,6-dinitrotoluene. Trinitrotoluene + 2 NADPH + 2 H+ <=> 4-Hydroxylamino-2,6-dinitrotoluene + 2 NADP+ + H2O (R08014, EC 1.-.-.-). Catalysed by nitroreductase / dihydropteridine reductase: DZC78_02090; N-ethylmaleimide reductase: DZC78_02065.
* Trinitrotoluene <=> 4-Hydroxylamino-2,6-dinitrotoluene. Trinitrotoluene + 2 NADH + 2 H+ <=> 4-Hydroxylamino-2,6-dinitrotoluene + 2 NAD+ + H2O (R08017, EC 1.-.-.-). Catalysed by nitroreductase / dihydropteridine reductase: DZC78_02090; N-ethylmaleimide reductase: DZC78_02065.
* Trinitrotoluene <=> 2-Hydroxylamino-4,6-dinitrotoluene. Trinitrotoluene + 2 NADH + 2 H+ <=> 2-Hydroxylamino-4,6-dinitrotoluene + 2 NAD+ + H2O (R08042, EC 1.-.-.-). Catalysed by nitroreductase / dihydropteridine reductase: DZC78_02090; N-ethylmaleimide reductase: DZC78_02065.
* 3,24-Dioxocholest-4-en-26-oyl-CoA <=> 3-Oxochol-4-en-24-oyl-CoA. 3,24-Dioxocholest-4-en-26-oyl-CoA + CoA <=> 3-Oxochol-4-en-24-oyl-CoA + Propanoyl-CoA (R13467, EC 2.3.1.16). Catalysed by acetyl-CoA acyltransferase: DZC78_05275.
* 3,22-Dioxochol-4-en-24-oyl-CoA <=> 3-Oxopregnene-20-carboxyl-CoA. 3,22-Dioxochol-4-en-24-oyl-CoA + CoA <=> 3-Oxopregnene-20-carboxyl-CoA + Acetyl-CoA (R13471, EC 2.3.1.16). Catalysed by acetyl-CoA acyltransferase: DZC78_05275.
* 3-[(3aS,4S,5R,7aS)-5-Hydroxy-7a-methyl-1-oxooctahydro-1H-inden-4-yl]-3-oxopropanoyl-CoA <=> (3aS,4S,5R,7aS)-5-Hydroxy-7a-methyl-1-oxooctahydro-1H-indene-4-carboxyl-CoA + Acetyl-CoA. 3-[(3aS,4S,5R,7aS)-5-Hydroxy-7a-methyl-1-oxooctahydro-1H-inden-4-yl]-3-oxopropanoyl-CoA + CoA <=> (3aS,4S,5R,7aS)-5-Hydroxy-7a-methyl-1-oxooctahydro-1H-indene-4-carboxyl-CoA + Acetyl-CoA (R13479, EC 2.3.1.16). Catalysed by acetyl-CoA acyltransferase: DZC78_05275.
* 9-Carboxy-6-methyl-3,7-dioxononanoyl-CoA <=> 7-Carboxy-4-methyl-5-oxoheptanoyl-CoA. 9-Carboxy-6-methyl-3,7-dioxononanoyl-CoA + CoA <=> 7-Carboxy-4-methyl-5-oxoheptanoyl-CoA + Acetyl-CoA (R13483, EC 2.3.1.16). Catalysed by acetyl-CoA acyltransferase: DZC78_05275.

Other genes on the map
* DZC78_07840: cupin domain-containing protein [K26933; EC 4.2.99.25]

The pathway described above: Microbial metabolism in diverse environments - Olleya aquimaris
KEGG pathway oaq01120
Class: Pathway map

Modules complete in this genome
* Pentose phosphate pathway, non-oxidative phase, fructose-6P => ribose-5P (M00007)
* CAM (Crassulacean acid metabolism), dark (M00168)

Related pathways
* Glycolysis / Gluconeogenesis; Citrate cycle (TCA cycle); Pentose phosphate pathway; Fructose and mannose metabolism; Ascorbate and aldarate metabolism; Purine metabolism; Glycine, serine and threonine metabolism; Lysine biosynthesis; Lysine degradation; Tyrosine metabolism; Phenylalanine metabolism; Benzoate degradation; Inositol phosphate metabolism; Pyruvate metabolism; Chloroalkane and chloroalkene degradation; Glyoxylate and dicarboxylate metabolism; Nitrotoluene degradation; Styrene degradation; Methane metabolism; Carbon fixation by Calvin cycle; Other carbon fixation pathways; Vitamin B6 metabolism; Nicotinate and nicotinamide metabolism; Pinene, camphor and geraniol degradation; Nitrogen metabolism; Sulfur metabolism
